Sterol Biosynthesis in an organism or community that the file does not name
Subsystem of SRR9220429.asm1 (Gibbons-Lab/2021_microbiome_course_data), a genome-scale metabolic model of an organism or community that the file does not name. It holds 4 reactions and 1 gene.
The model file names no subsystems; reactions are grouped by the subsystem or pathway that their identifiers have in BiGG, VMH, KEGG or MetaCyc, so a group may be only a fragment of its pathway.

reaction | equation | compartment | EC | gene rule | PMID
Hydroxymethylglutaryl CoA reductase | CoA + R Mevalonate + 2 NADP+ <=> 2 H+ + Hydroxymethylglutaryl CoA + 2 NADPH | cytosol | 1.1.1.34 | - | -
Mevalonate kinase  atp | ATP + R Mevalonate => R 5 Phosphomevalonate + ADP + H+ | cytosol | 2.7.1.36 | k141_2090_225 | -
Phosphomevalonate kinase | R 5 Phosphomevalonate + ATP => R 5 Diphosphomevalonate + ADP | cytosol | 2.7.4.2 | - | -
Diphosphomevalonate decarboxylase | R 5 Diphosphomevalonate + ATP => ADP + CO2 + Isopentenyl diphosphate + Phosphate | cytosol | 4.1.1.33 | - | -